Transport, extracellular in Lactococcus garvieae Lg2
Subsystem of AGORA2 Lactococcus garvieae Lg2, a genome-scale metabolic model of Lactococcus garvieae Lg2, version 2.01. It holds 136 reactions and 115 genes.
Reactions are grouped by the subsystem they have in other AGORA2 strains.

1. 3-Hydroxyphenylacetate transport in via proton symport reversible (33HPHACt2r)
   3-Hydroxyphenylacetate [extracellular] + proton [extracellular] <=> 3-Hydroxyphenylacetate [cytoplasm] + proton [cytoplasm]

2. (3,4-dihydroxyphenyl)acetate transport in via proton symport reversible (34DHPHAt2r)
   (3,4-dihydroxyphenyl)acetate [extracellular] + proton [extracellular] <=> (3,4-dihydroxyphenyl)acetate [cytoplasm] + proton [cytoplasm]

3. Acetaldehyde Reversible Transport (ACALDt)
   Acetaldehyde [extracellular] <=> Acetaldehyde [cytoplasm]
   MetaNetX MNXR95212

4. N-acetylglucosamine transport via proton symport irreversible (ACGAMt2)
   N-acetyl-D-glucosamine [extracellular] + proton [extracellular] => N-acetyl-D-glucosamine [cytoplasm] + proton [cytoplasm]

5. N-Acetyl-D-glucosamine transport via PEP:Pyr PTS (ACGApts), EC 2.7.1.69
   N-acetyl-D-glucosamine [extracellular] + Phosphoenolpyruvate [cytoplasm] => N-acetyl-D-glucosamine 6-phosphate(2-) [cytoplasm] + Pyruvate [cytoplasm]
   Genes: LCGL_RS10370 and LCGL_RS15185 and LCGL_RS15185 and unknown gene
   MetaNetX MNXR81468

6. acetate transporter (ACtr)
   Acetate [extracellular] <=> Acetate [cytoplasm]

7. Adenosylcobalamin transport via ABC system (ADOCBLabc)
   Adenosylcobalamin [extracellular] + ATP [cytoplasm] + Water [cytoplasm] => Adenosylcobalamin [cytoplasm] + ADP [cytoplasm] + proton [cytoplasm] + hydrogenphosphate [cytoplasm]
   Genes: 420890.5.1596_56.peg or 420890.5.1597_55.peg
   MetaNetX MNXR79875

8. L-alanyl-L-aspartate transport via ABC system (ALAASPabc)
   L-alanyl-L-aspartate [extracellular] + ATP [cytoplasm] + Water [cytoplasm] => ADP [cytoplasm] + L-alanyl-L-aspartate [cytoplasm] + proton [cytoplasm] + hydrogenphosphate [cytoplasm]
   Genes: LCGL_RS11135 or LCGL_RS11125 or LCGL_RS11130 or LCGL_RS11115
   MetaNetX MNXR66728

9. L-alanyl-L-glutamine transport via ABC system (ALAGLNabc)
   L-alanyl-L-glutamine [extracellular] + ATP [cytoplasm] + Water [cytoplasm] => ADP [cytoplasm] + L-alanyl-L-glutamine [cytoplasm] + proton [cytoplasm] + hydrogenphosphate [cytoplasm]
   Genes: LCGL_RS11135 or LCGL_RS11125 or LCGL_RS11130 or LCGL_RS11115
   MetaNetX MNXR66733

10. L-alanyl-L-glutamate transport via ABC system (ALAGLUabc)
   L-alanyl-L-glutamate [extracellular] + ATP [cytoplasm] + Water [cytoplasm] => ADP [cytoplasm] + L-alanyl-L-glutamate [cytoplasm] + proton [cytoplasm] + hydrogenphosphate [cytoplasm]
   Genes: LCGL_RS11135 or LCGL_RS11125 or LCGL_RS11130 or LCGL_RS11115
   MetaNetX MNXR27782

11. L-alanylglycine transport via ABC system (ALAGLYabc)
   L-alanylglycine [extracellular] + ATP [cytoplasm] + Water [cytoplasm] => ADP [cytoplasm] + L-alanylglycine [cytoplasm] + proton [cytoplasm] + hydrogenphosphate [cytoplasm]
   Genes: LCGL_RS11135 or LCGL_RS11125 or LCGL_RS11130 or LCGL_RS11115
   MetaNetX MNXR66734

12. L-alanyl-L-histidine transport via ABC system (ALAHISabc)
   L-alanyl-L-histidine [extracellular] + ATP [cytoplasm] + Water [cytoplasm] => ADP [cytoplasm] + L-alanyl-L-histidine [cytoplasm] + proton [cytoplasm] + hydrogenphosphate [cytoplasm]
   Genes: LCGL_RS11135 or LCGL_RS11125 or LCGL_RS11130 or LCGL_RS11115
   MetaNetX MNXR66735

13. L-alanyl-L-leucine transport via ABC system (ALALEUabc)
   L-alanyl-L-leucine [extracellular] + ATP [cytoplasm] + Water [cytoplasm] => ADP [cytoplasm] + L-alanyl-L-leucine [cytoplasm] + proton [cytoplasm] + hydrogenphosphate [cytoplasm]
   Genes: LCGL_RS11135 or LCGL_RS11125 or LCGL_RS11130 or LCGL_RS11115
   MetaNetX MNXR66736

14. Transport of Alanine via Pat4 (ALAPAT4te)
   L-alanine [extracellular] <=> L-alanine [cytoplasm]
   Genes: 420890.5.765.peg or 420890.5.1742.peg

15. L-alanyl-L-threonine transport via ABC system (ALATHRabc)
   L-alanyl-L-threonine [extracellular] + ATP [cytoplasm] + Water [cytoplasm] => ADP [cytoplasm] + L-alanyl-L-threonine [cytoplasm] + proton [cytoplasm] + hydrogenphosphate [cytoplasm]
   Genes: LCGL_RS11135 or LCGL_RS11125 or LCGL_RS11130 or LCGL_RS11115
   MetaNetX MNXR79909

16. arbutin transport via PEP:Pyr PTS (ARBTpts)
   Arbutin [extracellular] + Phosphoenolpyruvate [cytoplasm] => Arbutin 6-phosphate [cytoplasm] + Pyruvate [cytoplasm]
   Genes: LCGL_RS18290 and unknown gene and LCGL_RS18290 and LCGL_RS10370 and LCGL_RS18290
   MetaNetX MNXR27756

17. L-arabinose transport via ABC system (ARBabc), EC 3.6.3.17
   L-arabinose [extracellular] + ATP [cytoplasm] + Water [cytoplasm] => ADP [cytoplasm] + L-arabinose [cytoplasm] + proton [cytoplasm] + hydrogenphosphate [cytoplasm]
   Genes: LCGL_RS11530
   MetaNetX MNXR774

18. L arginine transport in via proton symport (ARGt2)
   L-arginine [extracellular] + proton [extracellular] => L-arginine [cytoplasm] + proton [cytoplasm]
   MetaNetX MNXR786

19. Y+Lat2 Utilized Transport (r1667)
   L-arginine [extracellular] + Ornithine [cytoplasm] <=> L-arginine [cytoplasm] + Ornithine [extracellular]
   Genes: 420890.5.1202.peg or 420890.5.1690.peg or 420890.5.91.peg
   MetaNetX MNXR30738

20. arsenobetaine transport in via ABC system (ARSENBabc)
   Arsenobetaine [extracellular] + ATP [cytoplasm] + Water [cytoplasm] => ADP [cytoplasm] + Arsenobetaine [cytoplasm] + proton [cytoplasm] + hydrogenphosphate [cytoplasm]
   Genes: LCGL_RS15290 and LCGL_RS15290 and LCGL_RS15285
   MetaNetX MNXR79898

21. Biotin transport via ABC system (BTNabc)
   ATP [cytoplasm] + Biotin [extracellular] + Water [cytoplasm] => ADP [cytoplasm] + Biotin [cytoplasm] + proton [cytoplasm] + hydrogenphosphate [cytoplasm]
   Genes: 420890.5.1259_16.peg
   MetaNetX MNXR27598

22. Calcium transport via proton antiport, irreversible (CAt4i)
   calcium(2+) [extracellular] + proton [cytoplasm] => calcium(2+) [cytoplasm] + proton [extracellular]
   MetaNetX MNXR1036

23. Cob(1)alamin transport via ABC system (CBL1abc), EC 3.6.3.33
   ATP [cytoplasm] + Cob(I)alamin [extracellular] + Water [cytoplasm] => ADP [cytoplasm] + Cob(I)alamin [cytoplasm] + proton [cytoplasm] + hydrogenphosphate [cytoplasm]
   Genes: LCGL_RS18060 and unknown gene and LCGL_RS18065 and LCGL_RS18070
   MetaNetX MNXR81871

24. Cob(II)alamin transport via ABC system (CBL2abc)
   ATP [cytoplasm] + Cob(II)alamin [extracellular] + Water [cytoplasm] => ADP [cytoplasm] + Cob(II)alamin [cytoplasm] + proton [cytoplasm] + hydrogenphosphate [cytoplasm]
   Genes: LCGL_RS18070 and LCGL_RS18065 and LCGL_RS18060
   MetaNetX MNXR79901

25. cadmium transport out via ABC system (CD2abc1), EC 3.6.3.3, 3.6.3.46
   ATP [cytoplasm] + Cadmium [cytoplasm] + Water [cytoplasm] => ADP [cytoplasm] + Cadmium [extracellular] + proton [cytoplasm] + hydrogenphosphate [cytoplasm]
   Genes: LCGL_RS13585 or LCGL_RS10305 or LCGL_RS12845 or LCGL_RS15190
   MetaNetX MNXR19981

26. cellobiose transport via PEPPyr PTS (CELBpts)
   cellobiose [extracellular] + Phosphoenolpyruvate [cytoplasm] => 6-Phospho-beta-D-glucosyl-(1,4)-D-glucose [cytoplasm] + Pyruvate [cytoplasm]
   Genes: ((LCGL_RS11470 or LCGL_RS14465 or LCGL_RS14715 or LCGL_RS13600 or LCGL_RS12450) and LCGL_RS11490) or LCGL_RS11485 or LCGL_RS14455 or LCGL_RS11465
   MetaNetX MNXR66727

27. L-cysteinylglycine transport via ABC system (CGLYabc)
   ATP [cytoplasm] + L-cysteinylglycine [extracellular] + Water [cytoplasm] => ADP [cytoplasm] + L-cysteinylglycine [cytoplasm] + proton [cytoplasm] + hydrogenphosphate [cytoplasm]
   Genes: LCGL_RS11135 or LCGL_RS11125 or LCGL_RS11130 or LCGL_RS11115
   MetaNetX MNXR1130

28. CO2 Transporter via Diffusion (CO2t)
   Carbon dioxide [extracellular] <=> Carbon dioxide [cytoplasm]
   MetaNetX MNXR96810

29. cobalt transport in/out via permease (no H+) (COBALTt5)
   Co2+ [cytoplasm] <=> Co2+ [extracellular]
   Genes: LCGL_RS17410
   MetaNetX MNXR82021

30. Crotono-betaine ABC transport (CTBTabc)
   ATP [cytoplasm] + crotonobetaine [extracellular] + Water [cytoplasm] => ADP [cytoplasm] + crotonobetaine [cytoplasm] + proton [cytoplasm] + hydrogenphosphate [cytoplasm]
   Genes: LCGL_RS15290 and LCGL_RS15285 and LCGL_RS15290
   MetaNetX MNXR1315

31. L-cysteine transport via ABC system (CYSabc), EC 3.6.3.21
   ATP [cytoplasm] + L-cysteine [extracellular] + Water [cytoplasm] => ADP [cytoplasm] + L-cysteine [cytoplasm] + proton [cytoplasm] + hydrogenphosphate [cytoplasm]
   Genes: 420890.5.742_20.peg
   MetaNetX MNXR1366

32. D-Alanine Transport via Proton Symport (DALAt2r)
   D-alanine [extracellular] + proton [extracellular] <=> D-alanine [cytoplasm] + proton [cytoplasm]
   Genes: LCGL_RS13820 or (LCGL_RS13820 and unknown gene)
   MetaNetX MNXR97135

33. M-diaminopimelic acid ABC transport (DAPabc)
   meso-2,6-Diaminoheptanedioate [extracellular] + ATP [cytoplasm] + Water [cytoplasm] => meso-2,6-Diaminoheptanedioate [cytoplasm] + ADP [cytoplasm] + proton [cytoplasm] + hydrogenphosphate [cytoplasm]
   MetaNetX MNXR1433

34. Gemcitabine (2,2-difluorodeoxycytidine) Purine nucleoside ABC transporter (DFDCYTDabc)
   ATP [cytoplasm] + Gemcitabine [extracellular] + Water [cytoplasm] => ADP [cytoplasm] + Gemcitabine [cytoplasm] + proton [cytoplasm] + hydrogenphosphate [cytoplasm]

35. 2,2-Difluorodeoxyuridine export (DFDURIte)
   2,2-Difluorodeoxyuridine [cytoplasm] => 2,2-Difluorodeoxyuridine [extracellular]

36. Deoxyribose transport via ABC system (DRIBabc)
   ATP [cytoplasm] + 2-deoxy-D-ribose [extracellular] + Water [cytoplasm] => ADP [cytoplasm] + 2-deoxy-D-ribose [cytoplasm] + proton [cytoplasm] + hydrogenphosphate [cytoplasm]
   Genes: LCGL_RS14805 and unknown genes
   MetaNetX MNXR53371

37. d_Serine transport via proton symport (DSERt2r)
   proton [extracellular] + D-serine [extracellular] <=> proton [cytoplasm] + D-serine [cytoplasm]
   Genes: LCGL_RS13820
   MetaNetX MNXR1803

38. ethanol reversible transport via proton symport (ETOHt2r)
   Ethanol [extracellular] + proton [extracellular] <=> Ethanol [cytoplasm] + proton [cytoplasm]

39. iron (II) transport via ABC system (FE2abc)
   ATP [cytoplasm] + Fe2+ [extracellular] + Water [cytoplasm] => ADP [cytoplasm] + Fe2+ [cytoplasm] + proton [cytoplasm] + hydrogenphosphate [cytoplasm]
   Genes: LCGL_RS10540 or WP_014024142.1
   MetaNetX MNXR2211

40. iron (III) transport via ABC system (FE3abc), EC 3.6.3.30
   ATP [cytoplasm] + Fe3+ [extracellular] + Water [cytoplasm] => ADP [cytoplasm] + Fe3+ [cytoplasm] + proton [cytoplasm] + hydrogenphosphate [cytoplasm]
   MetaNetX MNXR2227

41. formate transport via diffusion (FORt)
   Formate [extracellular] <=> Formate [cytoplasm]

42. D-fructose transport via PEP:Pyr PTS (FRUpts)
   D-Fructose [extracellular] + Phosphoenolpyruvate [cytoplasm] => D-Fructose 1-phosphate [cytoplasm] + Pyruvate [cytoplasm]
   Genes: (LCGL_RS14035 or LCGL_RS12145) and (LCGL_RS14030 or LCGL_RS12145) and LCGL_RS10370 and unknown gene and (LCGL_RS12145 or LCGL_RS14030)
   MetaNetX MNXR82881

43. Galactitol transport via PEP:Pyr PTS (GALTpts)
   galactitol [extracellular] + Phosphoenolpyruvate [cytoplasm] => Galactitol 1-phosphate [cytoplasm] + Pyruvate [cytoplasm]
   Genes: LCGL_RS10370 and unknown genes
   MetaNetX MNXR2532

44. D-galactose transport via ABC system (GALabc), EC 3.6.3.17
   ATP [cytoplasm] + D-Galactose [extracellular] + Water [cytoplasm] => ADP [cytoplasm] + D-Galactose [cytoplasm] + proton [cytoplasm] + hydrogenphosphate [cytoplasm]
   MetaNetX MNXR50923

45. D-glucosamine transport via PEP:Pyr PTS (GAMpts)
   D-Glucosamine [extracellular] + Phosphoenolpyruvate [cytoplasm] => D-Glucosamine 6-phosphate [cytoplasm] + Pyruvate [cytoplasm]
   Genes: unknown gene and LCGL_RS10370
   MetaNetX MNXR2545

46. gbbtn[c] ABC transport (GBBTNabc)
   ATP [cytoplasm] + gamma-butyrobetaine [extracellular] + Water [cytoplasm] => ADP [cytoplasm] + gamma-butyrobetaine [cytoplasm] + proton [cytoplasm] + hydrogenphosphate [cytoplasm]
   Genes: LCGL_RS15290 and LCGL_RS15285 and LCGL_RS15290
   MetaNetX MNXR93926

47. D-gluconate transport via proton symport, reversible (GLCNt2r)
   D-gluconate [extracellular] + proton [extracellular] <=> D-gluconate [cytoplasm] + proton [cytoplasm]
   Genes: LCGL_RS16290
   MetaNetX MNXR2667

48. D-glucose transport via ABC system (GLCabc), EC 3.6.3.17
   ATP [cytoplasm] + D-glucose [extracellular] + Water [cytoplasm] => ADP [cytoplasm] + D-glucose [cytoplasm] + proton [cytoplasm] + hydrogenphosphate [cytoplasm]
   Genes: LCGL_RS11530
   MetaNetX MNXR93922

49. D-glucose transport via PEP:Pyr PTS (GLCpts)
   D-glucose [extracellular] + Phosphoenolpyruvate [cytoplasm] => D-Glucose 6-phosphate [cytoplasm] + Pyruvate [cytoplasm]
   Genes: unknown genes and LCGL_RS10370 and unknown gene) or (LCGL_RS13110 and LCGL_RS13110)
   MetaNetX MNXR93928

50. Glycyl-L-asparagine transport via ABC system (GLYASNabc)
   ATP [cytoplasm] + Glycyl-L-asparagine [extracellular] + Water [cytoplasm] => ADP [cytoplasm] + Glycyl-L-asparagine [cytoplasm] + proton [cytoplasm] + hydrogenphosphate [cytoplasm]
   Genes: LCGL_RS11135 or LCGL_RS11125 or LCGL_RS11130 or LCGL_RS11115
   MetaNetX MNXR66738

51. Glycyl-L-aspartate transport via ABC system (GLYASPabc)
   ATP [cytoplasm] + Glycyl-L-aspartate [extracellular] + Water [cytoplasm] => ADP [cytoplasm] + Glycyl-L-aspartate [cytoplasm] + proton [cytoplasm] + hydrogenphosphate [cytoplasm]
   Genes: LCGL_RS11135 or LCGL_RS11125 or LCGL_RS11130 or LCGL_RS11115
   MetaNetX MNXR66732

52. Glycine betaine transport via ABC system (GLYBabc)
   ATP [cytoplasm] + glycine betaine [extracellular] + Water [cytoplasm] => ADP [cytoplasm] + glycine betaine [cytoplasm] + proton [cytoplasm] + hydrogenphosphate [cytoplasm]
   Genes: (LCGL_RS15290 and LCGL_RS15290 and LCGL_RS15285) or LCGL_RS19175 or LCGL_RS19180 or LCGL_RS15285
   MetaNetX MNXR2744

53. Gly-Cys ABC transporter (GLYCYSabc)
   ATP [cytoplasm] + Gly-Cys [extracellular] + Water [cytoplasm] => ADP [cytoplasm] + Gly-Cys [cytoplasm] + proton [cytoplasm] + hydrogenphosphate [cytoplasm]
   Genes: LCGL_RS11135 or LCGL_RS11125 or LCGL_RS11130 or LCGL_RS11115
   MetaNetX MNXR29608

54. Glycerol Transport via Channel (GLYCt)
   Glycerol [cytoplasm] <=> Glycerol [extracellular]
   Genes: LCGL_RS14025
   MetaNetX MNXR100343

55. Glycyl-L-glutamine transport via ABC system (GLYGLNabc)
   ATP [cytoplasm] + Glycyl-L-glutamine [extracellular] + Water [cytoplasm] => ADP [cytoplasm] + Glycyl-L-glutamine [cytoplasm] + proton [cytoplasm] + hydrogenphosphate [cytoplasm]
   Genes: LCGL_RS11135 or LCGL_RS11125 or LCGL_RS11130 or LCGL_RS11115
   MetaNetX MNXR66739

56. Glycyl-L-glutamate transport via ABC system (GLYGLUabc)
   ATP [cytoplasm] + Glycyl-L-glutamate [extracellular] + Water [cytoplasm] => ADP [cytoplasm] + Glycyl-L-glutamate [cytoplasm] + proton [cytoplasm] + hydrogenphosphate [cytoplasm]
   Genes: LCGL_RS11135 or LCGL_RS11125 or LCGL_RS11130 or LCGL_RS11115
   MetaNetX MNXR66729

57. Transport of Glycylleucine by the Apical Pept1 Amino Acid Transporters (GLYLEUPEPT1tc)
   Glycylleucine [extracellular] + proton [extracellular] => Glycylleucine [cytoplasm] + proton [cytoplasm]
   Genes: LCGL_RS11135 or LCGL_RS11125 or LCGL_RS11130 or LCGL_RS11115
   MetaNetX MNXR100350

58. Glycyl-L-methionine transport via ABC system (GLYMETabc)
   ATP [cytoplasm] + Glycyl-L-methionine [extracellular] + Water [cytoplasm] => ADP [cytoplasm] + Glycyl-L-methionine [cytoplasm] + proton [cytoplasm] + hydrogenphosphate [cytoplasm]
   Genes: LCGL_RS11135 or LCGL_RS11125 or LCGL_RS11130 or LCGL_RS11115
   MetaNetX MNXR66730

59. Glycyl-L-phenylalanine transport via ABC system (GLYPHEabc)
   ATP [cytoplasm] + Glycylphenylalanine [extracellular] + Water [cytoplasm] => ADP [cytoplasm] + Glycylphenylalanine [cytoplasm] + proton [cytoplasm] + hydrogenphosphate [cytoplasm]
   Genes: LCGL_RS11135 or LCGL_RS11125 or LCGL_RS11130 or LCGL_RS11115
   MetaNetX MNXR29610

60. Glycyl-L-proline transport via ABC system (GLYPROabc)
   ATP [cytoplasm] + Glycylproline [extracellular] + Water [cytoplasm] => ADP [cytoplasm] + Glycylproline [cytoplasm] + proton [cytoplasm] + hydrogenphosphate [cytoplasm]
   Genes: LCGL_RS11135 or LCGL_RS11125 or LCGL_RS11130 or LCGL_RS11115
   MetaNetX MNXR27780

61. Glycyl-L-tyrosine transport via ABC system (GLYTYRabc)
   ATP [cytoplasm] + Glycyl-L-tyrosine [extracellular] + Water [cytoplasm] => ADP [cytoplasm] + Glycyl-L-tyrosine [cytoplasm] + proton [cytoplasm] + hydrogenphosphate [cytoplasm]
   Genes: LCGL_RS11135 or LCGL_RS11125 or LCGL_RS11130 or LCGL_RS11115
   MetaNetX MNXR29611

62. Glycine Reversible Transport via Proton Symport (GLYt2r)
   Glycine [extracellular] + proton [extracellular] <=> Glycine [cytoplasm] + proton [cytoplasm]
   Genes: 420890.5.1742_7.peg or 420890.5.765_7.peg
   MetaNetX MNXR100368

63. H2O Transport via Diffusion (H2Ot)
   Water [extracellular] <=> Water [cytoplasm]
   MetaNetX MNXR98641

64. Bicarbonate ABC transporter (HCO3abc)
   ATP [cytoplasm] + Water [cytoplasm] + Bicarbonate [extracellular] => ADP [cytoplasm] + proton [cytoplasm] + Bicarbonate [cytoplasm] + hydrogenphosphate [cytoplasm]

65. Heme transport via ABC system (HEMEti), EC 3.6.3.41
   ATP [cytoplasm] + Water [cytoplasm] + Protoheme [extracellular] => ADP [cytoplasm] + proton [cytoplasm] + Protoheme [cytoplasm] + hydrogenphosphate [cytoplasm]
   MetaNetX MNXR76153

66. Mercury (Hg+2) ABC transporter (HG2abc)
   ATP [cytoplasm] + Water [cytoplasm] + Hg2+ [cytoplasm] => ADP [cytoplasm] + proton [cytoplasm] + Hg2+ [extracellular] + hydrogenphosphate [cytoplasm]
   Genes: LCGL_RS15190 or LCGL_RS12845 or LCGL_RS10305 or LCGL_RS13585
   MetaNetX MNXR2956

67. Transport of L-Histidine by Y+ Transporter (HISCAT1)
   L-histidine [cytoplasm] <=> L-histidine [extracellular]
   Genes: 420890.5.231_16.peg

68. Hypoxanthine Transport (HYXNt)
   Hypoxanthine [extracellular] <=> Hypoxanthine [cytoplasm]
   Genes: LCGL_RS12415
   MetaNetX MNXR100749

69. L-isoleucine reversible transport via proton symport (ILEt2r)
   proton [extracellular] + L-isoleucine [extracellular] <=> proton [cytoplasm] + L-isoleucine [cytoplasm]
   MetaNetX MNXR3095

70. lactose transport via ABC system (import) (LCTSabc)
   ATP [cytoplasm] + Water [cytoplasm] + Lactose [extracellular] => ADP [cytoplasm] + proton [cytoplasm] + Lactose [cytoplasm] + hydrogenphosphate [cytoplasm]
   MetaNetX MNXR3207

71. L-leucine reversible transport via proton symport (LEUt2r)
   proton [extracellular] + L-leucine [extracellular] <=> proton [cytoplasm] + L-leucine [cytoplasm]
   MetaNetX MNXR3223

72. L-Lactate Reversible Transport via Proton Symport (L_LACt2r)
   proton [extracellular] + L-lactate [extracellular] <=> proton [cytoplasm] + L-lactate [cytoplasm]
   Genes: LCGL_RS17045
   MetaNetX MNXR101277

73. maltohexaose transport via ABC system (MALTHXabc)
   ATP [cytoplasm] + Water [cytoplasm] + Maltohexaose [extracellular] => ADP [cytoplasm] + proton [cytoplasm] + Maltohexaose [cytoplasm] + hydrogenphosphate [cytoplasm]
   Genes: LCGL_RS12585 or LCGL_RS12580 or LCGL_RS12590
   MetaNetX MNXR55687

74. Maltotriose transport via ABC system (MALTTRabc), EC 3.6.3
   ATP [cytoplasm] + Water [cytoplasm] + maltotriose [extracellular] => ADP [cytoplasm] + proton [cytoplasm] + maltotriose [cytoplasm] + hydrogenphosphate [cytoplasm]
   Genes: LCGL_RS12585 and LCGL_RS12590 and LCGL_RS12580 and unknown gene
   MetaNetX MNXR55689

75. maltose transport via ABC system (MALTabc), EC 3.6.3.19
   ATP [cytoplasm] + Water [cytoplasm] + Maltose [extracellular] => ADP [cytoplasm] + proton [cytoplasm] + Maltose [cytoplasm] + hydrogenphosphate [cytoplasm]
   Genes: LCGL_RS11530 or (LCGL_RS12580 and LCGL_RS12585 and LCGL_RS12590)
   MetaNetX MNXR3403

76. maltose transport via PEP:Pyr PTS (MALTpts)
   Maltose [extracellular] + Phosphoenolpyruvate [cytoplasm] => Maltose 6-phosphate [cytoplasm] + Pyruvate [cytoplasm]
   Genes: unknown gene and LCGL_RS13110 and LCGL_RS13110 and LCGL_RS10370
   MetaNetX MNXR3404

77. mannose transport via ABC transporter (MANabc)
   ATP [cytoplasm] + Water [cytoplasm] + D-Mannose [extracellular] => ADP [cytoplasm] + proton [cytoplasm] + D-Mannose [cytoplasm] + hydrogenphosphate [cytoplasm]

78. D-mannose transport via PEP:Pyr PTS (MANpts)
   D-Mannose [extracellular] + Phosphoenolpyruvate [cytoplasm] => D-Mannose 6-phosphate [cytoplasm] + Pyruvate [cytoplasm]
   Genes: LCGL_RS12525 or (LCGL_RS12535 and LCGL_RS12535 and LCGL_RS10370 and (LCGL_RS17310 or LCGL_RS12530) and unknown gene)
   MetaNetX MNXR3429

79. L-methionyl-L-alanine transport via ABC system (METALAabc)
   ATP [cytoplasm] + Water [cytoplasm] + L-methionyl-L-alanine [extracellular] => ADP [cytoplasm] + proton [cytoplasm] + L-methionyl-L-alanine [cytoplasm] + hydrogenphosphate [cytoplasm]
   Genes: LCGL_RS11135 or LCGL_RS11125 or LCGL_RS11130 or LCGL_RS11115
   MetaNetX MNXR79907

80. D-methionine transport via ABC system (METDabc)
   ATP [cytoplasm] + Water [cytoplasm] + D-Methionine [extracellular] => ADP [cytoplasm] + proton [cytoplasm] + D-Methionine [cytoplasm] + hydrogenphosphate [cytoplasm]
   Genes: unknown gene and LCGL_RS11040 and LCGL_RS11050
   MetaNetX MNXR3489

81. L-methionine S-oxide transport via ABC system (METSOX1abc)
   ATP [cytoplasm] + Water [cytoplasm] + L-Methionine Sulfoxide [extracellular] => ADP [cytoplasm] + proton [cytoplasm] + L-Methionine Sulfoxide [cytoplasm] + hydrogenphosphate [cytoplasm]
   Genes: LCGL_RS11050 and LCGL_RS11040 and unknown gene
   MetaNetX MNXR3496

82. L-methionine R-oxide transport via ABC system (METSOX2abc)
   ATP [cytoplasm] + Water [cytoplasm] + L-methionine-R-sulfoxide [extracellular] => ADP [cytoplasm] + proton [cytoplasm] + L-methionine-R-sulfoxide [cytoplasm] + hydrogenphosphate [cytoplasm]
   Genes: LCGL_RS11050 and LCGL_RS11040 and unknown gene
   MetaNetX MNXR27805

83. L-methionine transport via ABC system (METabc)
   ATP [cytoplasm] + Water [cytoplasm] + L-methionine [extracellular] => ADP [cytoplasm] + proton [cytoplasm] + L-methionine [cytoplasm] + hydrogenphosphate [cytoplasm]
   Genes: 420890.5.198_25.peg or 420890.5.199_23.peg or 420890.5.200_24.peg
   MetaNetX MNXR3503

84. mannitol transport via PEP:Pyr PTS (MNLpts)
   D-Mannitol [extracellular] + Phosphoenolpyruvate [cytoplasm] => D-Mannitol 1-phosphate [cytoplasm] + Pyruvate [cytoplasm]
   Genes: LCGL_RS10370 and LCGL_RS14250 and LCGL_RS14260 and unknown gene and LCGL_RS14250
   MetaNetX MNXR38088

85. manganese transport via ABC system (MNabc), EC 3.6.3.35
   ATP [cytoplasm] + Water [cytoplasm] + Mn2+ [extracellular] => ADP [cytoplasm] + proton [cytoplasm] + Mn2+ [cytoplasm] + hydrogenphosphate [cytoplasm]
   Genes: LCGL_RS17525 and LCGL_RS17520 and LCGL_RS17515 and unknown gene
   MetaNetX MNXR19986

86. manganese transport in via proton symport (MNt2)
   proton [extracellular] + Mn2+ [extracellular] => proton [cytoplasm] + Mn2+ [cytoplasm]
   Genes: LCGL_RS14700
   MetaNetX MNXR69476

87. Nicotinic acid transport in via ABC transporter (NACabc)
   ATP [cytoplasm] + Water [cytoplasm] + Nicotinate [extracellular] => ADP [cytoplasm] + proton [cytoplasm] + Nicotinate [cytoplasm] + hydrogenphosphate [cytoplasm]
   Genes: 420890.5.732.peg

88. Sodium Proton Antiporter (H:Na Is 1:1) (NAt3_1)
   proton [extracellular] + Sodium [cytoplasm] <=> proton [cytoplasm] + Sodium [extracellular]
   Genes: LCGL_RS18360 or LCGL_RS14550 or LCGL_RS11290 or LCGL_RS14685 or LCGL_RS14555 or (WP_014025017.1 and (LCGL_RS14555 or LCGL_RS11290 or LCGL_RS14685 or LCGL_RS14550 or LCGL_RS18360))
   MetaNetX MNXR101803

89. Transport of Ammonium ion (NH4tb), EC 3.2.1.18
   Ammonium [extracellular] <=> Ammonium [cytoplasm]
   MetaNetX MNXR82602

90. NMN permease (NMNP)
   NMN [extracellular] => NMN [cytoplasm]
   Genes: 420890.5.581_8.peg
   MetaNetX MNXR3830

91. O2 transport in via diffusion (O2t5i)
   O2 [extracellular] => O2 [cytoplasm]

92. Lead (Pb+2) ABC transporter (PBt)
   ATP [cytoplasm] + Water [cytoplasm] + Lead [cytoplasm] => ADP [cytoplasm] + proton [cytoplasm] + Lead [extracellular] + hydrogenphosphate [cytoplasm]
   Genes: LCGL_RS13585 or LCGL_RS10305 or LCGL_RS15190 or LCGL_RS12845
   MetaNetX MNXR94339

93. L-phenylalanine reversible transport via proton symport (PHEt2r)
   proton [extracellular] + L-phenylalanine [extracellular] <=> proton [cytoplasm] + L-phenylalanine [cytoplasm]
   MetaNetX MNXR29122

94. phosphate transport via ABC system (PIabc), EC 3.6.3.27
   ATP [cytoplasm] + Water [cytoplasm] + hydrogenphosphate [extracellular] => ADP [cytoplasm] + proton [cytoplasm] + 2 hydrogenphosphate [cytoplasm]
   Genes: LCGL_RS12485 and (LCGL_RS12495 or LCGL_RS12500) and LCGL_RS12490 and (LCGL_RS12480 or LCGL_RS12475)
   MetaNetX MNXR4293

95. PIt7ir
   3 Sodium [extracellular] + hydrogenphosphate [extracellular] => 3 Sodium [cytoplasm] + hydrogenphosphate [cytoplasm]
   Genes: LCGL_RS10860

96. Pantothenate transport via ECF transporter (PNTOabc)
   ATP [cytoplasm] + Water [cytoplasm] + (R)-Pantothenate [extracellular] => ADP [cytoplasm] + proton [cytoplasm] + hydrogenphosphate [cytoplasm] + (R)-Pantothenate [cytoplasm]
   Genes: 420890.5.1569.peg

97. L-proline transport via ABC system (PROabc)
   ATP [cytoplasm] + Water [cytoplasm] + L-proline [extracellular] => ADP [cytoplasm] + proton [cytoplasm] + hydrogenphosphate [cytoplasm] + L-proline [cytoplasm]
   Genes: LCGL_RS19175 or LCGL_RS19180
   MetaNetX MNXR4453

98. Putrescine-ABC transport (PTRCabc), EC 3.6.3.31
   ATP [cytoplasm] + Water [cytoplasm] + Putrescine [extracellular] => ADP [cytoplasm] + proton [cytoplasm] + hydrogenphosphate [cytoplasm] + Putrescine [cytoplasm]
   Genes: LCGL_RS14330 and unknown gene and LCGL_RS14325 and unknown genes and LCGL_RS14335 and LCGL_RS14340
   MetaNetX MNXR29076

99. Pyridoxine transport via ECF transporter (PYDXNabc)
   ATP [cytoplasm] + Water [cytoplasm] + Pyridoxine [extracellular] => ADP [cytoplasm] + proton [cytoplasm] + hydrogenphosphate [cytoplasm] + Pyridoxine [cytoplasm]
   Genes: 420890.5.314_18.peg

100. Ubiquinone-8 uptake via ABC transporter (Q8abc)
   ATP [cytoplasm] + Water [cytoplasm] + Ubiquinone-8 [extracellular] => ADP [cytoplasm] + proton [cytoplasm] + hydrogenphosphate [cytoplasm] + Ubiquinone-8 [cytoplasm]

101. riboflavin transport in via proton symport reversible (RIBFLVt2r)
   proton [extracellular] + Riboflavin [extracellular] <=> proton [cytoplasm] + Riboflavin [cytoplasm]
   Genes: LCGL_RS14560
   MetaNetX MNXR4624

102. Riboflavin Transport (ATP Dependent) (RIBFLVt3)
   ATP [cytoplasm] + Water [cytoplasm] + Riboflavin [extracellular] => ADP [cytoplasm] + proton [cytoplasm] + hydrogenphosphate [cytoplasm] + Riboflavin [cytoplasm]
   Genes: 420890.5.911.peg
   MetaNetX MNXR104031

103. salicin transport via PEP:Pyr PTS (SALCpts)
   Phosphoenolpyruvate [cytoplasm] + Salicin [extracellular] => Pyruvate [cytoplasm] + Salicin 6-phosphate [cytoplasm]
   Genes: LCGL_RS18290 and unknown gene and LCGL_RS18290 and LCGL_RS10370 and LCGL_RS18290
   MetaNetX MNXR55898

104. D sorbitol transport via PEPPyr PTS (SBTpts)
   Phosphoenolpyruvate [cytoplasm] + D-glucitol [extracellular] => Pyruvate [cytoplasm] + D-Sorbitol 6-phosphate [cytoplasm]
   Genes: unknown genes and LCGL_RS10370 and unknown gene
   MetaNetX MNXR4785

105. L-serine reversible transport via proton symport (SERt2r)
   proton [extracellular] + L-serine [extracellular] <=> proton [cytoplasm] + L-serine [cytoplasm]
   Genes: LCGL_RS13820
   MetaNetX MNXR104352

106. Siroheme transport via ABC system (SHEMEabc)
   ATP [cytoplasm] + Water [cytoplasm] + Siroheme [extracellular] => ADP [cytoplasm] + proton [cytoplasm] + hydrogenphosphate [cytoplasm] + Siroheme [cytoplasm]

107. sulfate transport in via proton symport (SO4t2)
   proton [extracellular] + sulfate [extracellular] <=> proton [cytoplasm] + sulfate [cytoplasm]
   Genes: LCGL_RS17180
   MetaNetX MNXR4870

108. spermidine transport via ABC system (SPMDabc), EC 3.6.3.31
   ATP [cytoplasm] + Water [cytoplasm] + Spermidine [extracellular] => ADP [cytoplasm] + proton [cytoplasm] + hydrogenphosphate [cytoplasm] + Spermidine [cytoplasm]
   Genes: unknown gene and LCGL_RS14325 and LCGL_RS14330 and unknown genes and LCGL_RS14340 and LCGL_RS14335
   MetaNetX MNXR29075

109. succinate transport via proton symport (SUCCt2r)
   proton [extracellular] + Succinate [extracellular] <=> proton [cytoplasm] + Succinate [cytoplasm]
   MetaNetX MNXR4949

110. sucrose transport via PEP:Pyr PTS (SUCpts), EC 2.7.1.69
   Phosphoenolpyruvate [cytoplasm] + Sucrose [extracellular] => Pyruvate [cytoplasm] + Sucrose 6-phosphate [cytoplasm]
   Genes: LCGL_RS12900 and LCGL_RS10370 and unknown gene and LCGL_RS12900
   MetaNetX MNXR4963

111. thiamine transport via ABC system (THMabc)
   ATP [cytoplasm] + Water [cytoplasm] + Thiamin [extracellular] => ADP [cytoplasm] + proton [cytoplasm] + hydrogenphosphate [cytoplasm] + Thiamin [cytoplasm]
   Genes: 420890.5.1746.peg
   MetaNetX MNXR5051

112. L-threonine reversible transport via proton symport (THRt2r)
   proton [extracellular] + L-threonine [extracellular] <=> proton [cytoplasm] + L-threonine [cytoplasm]
   MetaNetX MNXR5067

113. trehalose transport via PEP:Pyr PTS (TREpts), EC 2.7.1.69
   Phosphoenolpyruvate [cytoplasm] + Trehalose [extracellular] => Pyruvate [cytoplasm] + alpha,alpha-Trehalose 6-phosphate [cytoplasm]
   Genes: unknown gene and LCGL_RS10370 and LCGL_RS15885 and LCGL_RS15885
   MetaNetX MNXR5126

114. L-tryptophan reversible transport via proton symport (TRPt2r)
   proton [extracellular] + L-tryptophan [extracellular] <=> proton [cytoplasm] + L-tryptophan [cytoplasm]
   MetaNetX MNXR5145

115. L-tyrosine reversible transport via proton symport (TYRt2r)
   proton [extracellular] + L-tyrosine [extracellular] <=> proton [cytoplasm] + L-tyrosine [cytoplasm]
   MetaNetX MNXR5180

116. uracil transport in via proton symport (URAt2)
   proton [extracellular] + uracil [extracellular] => proton [cytoplasm] + uracil [cytoplasm]
   Genes: LCGL_RS16275

117. L-valine reversible transport via proton symport (VALt2r)
   proton [extracellular] + L-valine [extracellular] <=> proton [cytoplasm] + L-valine [cytoplasm]
   MetaNetX MNXR5323

118. xanthine transport in via proton symport (XANt2)
   proton [extracellular] + Xanthine [extracellular] => proton [cytoplasm] + Xanthine [cytoplasm]
   Genes: I6G86_RS06625 [WP_014024831.1] or LCGL_RS14980

119. zinc transport via ABC system (ZNabc), EC 3.6.3.5
   ATP [cytoplasm] + Water [cytoplasm] + Zinc [extracellular] => ADP [cytoplasm] + proton [cytoplasm] + hydrogenphosphate [cytoplasm] + Zinc [cytoplasm]
   Genes: LCGL_RS10745 and LCGL_RS10935 and LCGL_RS10930
   MetaNetX MNXR5385

120. Major Facilitator(MFS) TCDB:2.A.1.14.6 (r2137)
   Chloride [extracellular] <=> Chloride [cytoplasm]
   Genes: LCGL_RS14005
   MetaNetX MNXR1218

121. 7-Aminoclonazepam transport, reversible, hypothetical reaction (t7ACZP)
   7-Aminoclonazepam [extracellular] <=> 7-Aminoclonazepam [cytoplasm]

122. 7-Amino Nitrozepam transport, reversible, hypothetical reaction (tANZP)
   7-Amino Nitrozepam [extracellular] <=> 7-Amino Nitrozepam [cytoplasm]

123. Chloramphenicol transport, reversible, hypothetical reaction (tCAP)
   Chloramphenicol [extracellular] <=> Chloramphenicol [cytoplasm]

124. Clonazepam transport, reversible, hypothetical reaction (tCZP)
   Clonazepam [extracellular] <=> Clonazepam [cytoplasm]

125. Nitrosochloramphenicol transport, reversible, hypothetical reaction (tNCAP)
   Nitrosochloramphenicol [extracellular] <=> Nitrosochloramphenicol [cytoplasm]

126. Nitrazepam transport, reversible, hypothetical reaction (tNZP)
   Nitrazepam, Benzalin, Neozepam [extracellular] <=> Nitrazepam, Benzalin, Neozepam [cytoplasm]

127. Copper transport via ABC system (Cuabc), EC 3.6.3.4
   ATP [cytoplasm] + Cu2+ [extracellular] + Water [cytoplasm] => ADP [cytoplasm] + Cu2+ [cytoplasm] + proton [cytoplasm] + hydrogenphosphate [cytoplasm]
   Genes: LCGL_RS12845 or LCGL_RS15190 or WP_014024795.1 or LCGL_RS10305 or WP_014024568.1 or LCGL_RS13585
   MetaNetX MNXR19990

128. Copper export via ATPase (Cut1), EC 3.6.3, 3.6.3.4
   ATP [cytoplasm] + Cu2+ [cytoplasm] + Water [cytoplasm] => ADP [cytoplasm] + Cu2+ [extracellular] + proton [cytoplasm] + hydrogenphosphate [cytoplasm]
   Genes: WP_014024795.1 or LCGL_RS10305 or LCGL_RS12845 or LCGL_RS15190 or LCGL_RS13585 or WP_014024568.1
   MetaNetX MNXR19990

129. Folate Transport by ABCa11 (FOLABCCte)
   ATP [cytoplasm] + Folate [cytoplasm] + Water [cytoplasm] => ADP [cytoplasm] + Folate [extracellular] + proton [cytoplasm] + hydrogenphosphate [cytoplasm]
   Genes: 420890.5.1757_25.peg or 420890.5.1794_26.peg or 420890.5.1795_27.peg or 420890.5.1796_27.peg

130. Folate Transport via Proton Symport (FOLt)
   Folate [extracellular] + proton [extracellular] <=> Folate [cytoplasm] + proton [cytoplasm]
   MetaNetX MNXR99612

131. potassium transport via uniport reversible (facilitated diffusion) (Kt1r)
   potassium [extracellular] <=> potassium [cytoplasm]
   MetaNetX MNXR3189

132. potassium proton antiporter irreversible (Kt3)
   proton [extracellular] + potassium [cytoplasm] => proton [cytoplasm] + potassium [extracellular]
   Genes: LCGL_RS13350 or LCGL_RS17055 or LCGL_RS13355

133. magnesium transport via ABC system (MG2abc), EC 3.6.3.2
   ATP [cytoplasm] + Water [cytoplasm] + magnesium [extracellular] => ADP [cytoplasm] + proton [cytoplasm] + magnesium [cytoplasm] + hydrogenphosphate [cytoplasm]
   MetaNetX MNXR3513

134. magnesium transport in/out via permease (no H+) (MGt5)
   magnesium [cytoplasm] <=> magnesium [extracellular]
   Genes: LCGL_RS17410
   MetaNetX MNXR3516

135. D-ribose transport out via ABC system (RIBABCte)
   ATP [cytoplasm] + Water [cytoplasm] + D-ribose [cytoplasm] => ADP [cytoplasm] + proton [cytoplasm] + hydrogenphosphate [cytoplasm] + D-ribose [extracellular]
   Genes: unknown gene and LCGL_RS14805 and unknown genes
   MetaNetX MNXR69860

136. D-ribose transport via ABC system (RIBabc), EC 3.6.3.17
   ATP [cytoplasm] + Water [cytoplasm] + D-ribose [extracellular] => ADP [cytoplasm] + proton [cytoplasm] + hydrogenphosphate [cytoplasm] + D-ribose [cytoplasm]
   Genes: (unknown gene and LCGL_RS14805 and unknown genes or LCGL_RS14810
   MetaNetX MNXR69860